Reactions with no subsystem in Mycobacterium sp. (strain MCS) (part 2 of 8)
Subsystem of Path2Models BMID000000140704, a genome-scale metabolic model of Mycobacterium sp. (strain MCS). It holds 1002 reactions and 834 genes.

reaction | equation | compartment | EC | gene rule | PMID
MNXR62388_i | a 3-oxo-glutaryl-[acp] methyl ester + CoA + CO(2) ⇌ a malonyl-[acp] + malonyl-CoA methyl ester | intracellular | 2.3.1.180 | - | -
MNXR37881_i | CO(2) + a 3-oxo-octanoyl-[acp] + holo-[acyl-carrier protein] ⇌ a malonyl-[acp] + a hexanoyl-[acp] | intracellular | 2.3.1.41 | MetaCyc_GHQ8_3396_MONOMER or MetaCyc_GHQ8_3444_MONOMER | -
MNXR24531_i | CoA + CO(2) + a 3-oxo-behenoyl-[acp] ⇌ icosanoyl-CoA(4-) + a malonyl-[acp] | intracellular | 2.3.1.41 | MetaCyc_GHQ8_247_MONOMER or MetaCyc_GHQ8_2850_MONOMER or MetaCyc_GHQ8_2851_MONOMER or MetaCyc_GHQ8_2852_MONOMER or MetaCyc_GHQ8_2853_MONOMER or MetaCyc_GHQ8_2957_MONOMER or MetaCyc_GHQ8_3443_MONOMER or MetaCyc_GHQ8_3500_MONOMER or MetaCyc_GHQ8_3504_MONOMER or MetaCyc_GHQ8_3396_MONOMER or MetaCyc_GHQ8_3444_MONOMER | -
MNXR37882_i | CO(2) + a 3-oxo-decanoyl-[acp] + holo-[acyl-carrier protein] ⇌ an octanoyl-[acp] + a malonyl-[acp] | intracellular | 2.3.1.41 | MetaCyc_GHQ8_3396_MONOMER or MetaCyc_GHQ8_3444_MONOMER | -
MNXR23950_i | H(+) + NADH(2-) + a trans oct-2-enoyl-[acp] ⇌ an octanoyl-[acp] + NAD(+) | intracellular | 1.3.1.9 | MetaCyc_GHQ8_2475_MONOMER | -
MNXR23869_i | H(+) + NADPH + a trans oct-2-enoyl-[acp] ⇌ NADP(+) + an octanoyl-[acp] | intracellular | 1.3.1.39 | MetaCyc_GHQ8_3685_MONOMER | -
MNXR63794_i | H(+) + an octanoyl-[acp] + malonyl-CoA ⇌ CoA + CO(2) + a 3-oxo-decanoyl-[acp] | intracellular | 2.3.1.41 | MetaCyc_GHQ8_247_MONOMER or MetaCyc_GHQ8_2850_MONOMER or MetaCyc_GHQ8_2851_MONOMER or MetaCyc_GHQ8_2852_MONOMER or MetaCyc_GHQ8_2853_MONOMER or MetaCyc_GHQ8_3500_MONOMER or MetaCyc_GHQ8_3504_MONOMER or MetaCyc_GHQ8_3685_MONOMER or MetaCyc_GHQ8_118_MONOMER or MetaCyc_GHQ8_180_MONOMER or MetaCyc_GHQ8_250_MONOMER or MetaCyc_GHQ8_312_MONOMER or MetaCyc_GHQ8_364_MONOMER or MetaCyc_GHQ8_744_MONOMER or MetaCyc_GHQ8_1512_MONOMER or MetaCyc_GHQ8_1734_MONOMER or MetaCyc_GHQ8_1787_MONOMER or MetaCyc_GHQ8_1798_MONOMER or MetaCyc_GHQ8_2360_MONOMER or MetaCyc_GHQ8_2625_MONOMER or MetaCyc_GHQ8_2854_MONOMER or MetaCyc_GHQ8_2911_MONOMER or MetaCyc_GHQ8_2986_MONOMER or MetaCyc_GHQ8_3130_MONOMER or MetaCyc_GHQ8_3214_MONOMER or MetaCyc_GHQ8_3396_MONOMER or MetaCyc_GHQ8_3444_MONOMER or MetaCyc_GHQ8_3692_MONOMER or MetaCyc_GHQ8_3795_MONOMER or MetaCyc_GHQ8_3907_MONOMER or MetaCyc_GHQ8_3932_MONOMER or MetaCyc_GHQ8_4049_MONOMER or MetaCyc_GHQ8_4062_MONOMER or MetaCyc_GHQ8_4305_MONOMER or MetaCyc_GHQ8_4483_MONOMER or MetaCyc_GHQ8_4676_MONOMER or MetaCyc_GHQ8_4679_MONOMER or MetaCyc_GHQ8_4701_MONOMER or MetaCyc_GHQ8_4746_MONOMER or MetaCyc_GHQ8_5070_MONOMER or MetaCyc_GHQ8_5297_MONOMER or MetaCyc_GHQ8_5392_MONOMER | -
MNXR23871_i | H(+) + NADPH + a 3-oxo-decanoyl-[acp] ⇌ NADP(+) + an (R)-3-hydroxydecanoyl-[acp] | intracellular | 1.1.1.100 | MetaCyc_GHQ8_3685_MONOMER | -
MNXR20342_i | H2O + a trans-Δ2-decenoyl-[acp] ⇌ an (R)-3-hydroxydecanoyl-[acp] | intracellular | 4.2.1.59 | MetaCyc_GHQ8_118_MONOMER or MetaCyc_GHQ8_180_MONOMER or MetaCyc_GHQ8_250_MONOMER or MetaCyc_GHQ8_312_MONOMER or MetaCyc_GHQ8_364_MONOMER or MetaCyc_GHQ8_744_MONOMER or MetaCyc_GHQ8_1512_MONOMER or MetaCyc_GHQ8_1734_MONOMER or MetaCyc_GHQ8_1787_MONOMER or MetaCyc_GHQ8_1798_MONOMER or MetaCyc_GHQ8_2360_MONOMER or MetaCyc_GHQ8_2625_MONOMER or MetaCyc_GHQ8_2854_MONOMER or MetaCyc_GHQ8_2911_MONOMER or MetaCyc_GHQ8_2986_MONOMER or MetaCyc_GHQ8_3130_MONOMER or MetaCyc_GHQ8_3214_MONOMER or MetaCyc_GHQ8_3692_MONOMER or MetaCyc_GHQ8_3795_MONOMER or MetaCyc_GHQ8_3907_MONOMER or MetaCyc_GHQ8_3932_MONOMER or MetaCyc_GHQ8_4049_MONOMER or MetaCyc_GHQ8_4062_MONOMER or MetaCyc_GHQ8_4305_MONOMER or MetaCyc_GHQ8_4483_MONOMER or MetaCyc_GHQ8_4676_MONOMER or MetaCyc_GHQ8_4679_MONOMER or MetaCyc_GHQ8_4701_MONOMER or MetaCyc_GHQ8_4746_MONOMER or MetaCyc_GHQ8_5070_MONOMER or MetaCyc_GHQ8_5297_MONOMER or MetaCyc_GHQ8_5392_MONOMER | -
tetrachlorophenol,NADPH:oxygen oxidoreductase (hydroxylating) | H2O + NADP(+) + Tetrachlorohydroquinone ⇌ H(+) + 2,3,5,6-tetrachlorophenol + dioxygen + NADPH | intracellular | 1.14.13.50 | MetaCyc_GHQ8_2872_MONOMER | -
MNXR22366_i | H(+) + NADH(2-) + 3-oxo-24-ethyl-cholest-4-ene + dioxygen ⇌ 3-oxo-24-ethyl-26-hydroxy-cholest-4-ene + H2O + NAD(+) | intracellular | 1.14.13.- | - | -
MNXR22365_i | H(+) + NADH(2-) + 3-oxo-24-ethyl-26-al-cholest-4-ene ⇌ 3-oxo-24-ethyl-26-hydroxy-cholest-4-ene + NAD(+) | intracellular | 1.1.1.- | - | -
MNXR64089_i | H(+) + NADH(2-) + a trans-delta2-cis,cis-delta11,29-C48:3-[acp] ⇌ a cis,cis-delta11,29-C48:2-[acp] + NAD(+) | intracellular | 1.3.1.- | - | -
MNXR64010_i | a cis,cis-delta11,29-C48:2-[acp] + a malonyl-[acp] ⇌ a cis,cis-delta13,31-3-oxo-C50:2-[acp] + CO(2) + holo-[acyl-carrier protein] | intracellular | 2.3.1.179 | MetaCyc_GHQ8_789_MONOMER or MetaCyc_GHQ8_3397_MONOMER | -
MNXR64011_i | H(+) + a cis,cis-delta13,31-3-oxo-C50:2-[acp] + NADPH ⇌ a cis,cis-delta13,31-3-hydroxy C50:2-[acp] + NADP(+) | intracellular | 1.1.1.100 | MetaCyc_GHQ8_243_MONOMER or MetaCyc_GHQ8_1769_MONOMER or MetaCyc_GHQ8_2474_MONOMER or MetaCyc_GHQ8_4672_MONOMER | -
MNXR24416_i | a cis,cis-delta13,31-3-hydroxy C50:2-[acp] ⇌ a trans-delta2-cis,cis-delta13,31-C50:3-[acp] + H2O | intracellular | - | - | -
RXN-14014 | (S)-2,3,4,5-tetrahydrodipicolinate(2-) + NADP(+) + H2O ⇌ (4S)-4-hydroxy-2,3,4,5-tetrahydro-(2S)-dipicolinate + NADPH + H(+) | intracellular | - | MetaCyc_GHQ8_2121_MONOMER or MetaCyc_GHQ8_2549_MONOMER or MetaCyc_GHQ8_2730_MONOMER or MetaCyc_GHQ8_3418_MONOMER or MetaCyc_GHQ8_3554_MONOMER or MetaCyc_GHQ8_3600_MONOMER or MetaCyc_GHQ8_3750_MONOMER or MetaCyc_GHQ8_4215_MONOMER or MetaCyc_GHQ8_4408_MONOMER or MetaCyc_GHQ8_4467_MONOMER or MetaCyc_GHQ8_4969_MONOMER | -
reduced-riboflavin:NADP+ oxidoreductase | 2 H(+) + riboflavin + NADPH ⇌ H(+) + reduced riboflavin + NADP(+) | intracellular | 1.5.1.30, 1.5.1.41 | MetaCyc_GHQ8_1826_MONOMER or MetaCyc_GHQ8_3817_MONOMER or MetaCyc_GHQ8_4953_MONOMER | -
MNXR21508_i | H(+) + an enoylglutaryl-[acp] methyl ester + NADPH ⇌ a glutaryl-[acp] methyl ester + NADP(+) | intracellular | 1.3.1.10 | - | -
MNXR37413_i | a 3-oxo-pimelyl-[acp] methyl ester + CO(2) + holo-[acyl-carrier protein] ⇌ a glutaryl-[acp] methyl ester + a malonyl-[acp] | intracellular | 2.3.1.41 | MetaCyc_GHQ8_3396_MONOMER or MetaCyc_GHQ8_3444_MONOMER | -
MNXR37883_i | CO(2) + a 3-oxo-dodecanoyl-[acp] + holo-[acyl-carrier protein] ⇌ a decanoyl-[acp] + a malonyl-[acp] | intracellular | 2.3.1.41 | MetaCyc_GHQ8_3396_MONOMER or MetaCyc_GHQ8_3444_MONOMER | -
MNXR23951_i | H(+) + NADH(2-) + a trans-Δ2-decenoyl-[acp] ⇌ a decanoyl-[acp] + NAD(+) | intracellular | 1.3.1.9 | MetaCyc_GHQ8_2475_MONOMER | -
MNXR63795_i | H(+) + a decanoyl-[acp] + malonyl-CoA ⇌ CoA + CO(2) + a 3-oxo-dodecanoyl-[acp] | intracellular | 2.3.1.41 | MetaCyc_GHQ8_247_MONOMER or MetaCyc_GHQ8_2850_MONOMER or MetaCyc_GHQ8_2851_MONOMER or MetaCyc_GHQ8_2852_MONOMER or MetaCyc_GHQ8_2853_MONOMER or MetaCyc_GHQ8_3500_MONOMER or MetaCyc_GHQ8_3504_MONOMER or MetaCyc_GHQ8_3685_MONOMER or MetaCyc_GHQ8_118_MONOMER or MetaCyc_GHQ8_180_MONOMER or MetaCyc_GHQ8_250_MONOMER or MetaCyc_GHQ8_312_MONOMER or MetaCyc_GHQ8_364_MONOMER or MetaCyc_GHQ8_744_MONOMER or MetaCyc_GHQ8_1512_MONOMER or MetaCyc_GHQ8_1734_MONOMER or MetaCyc_GHQ8_1787_MONOMER or MetaCyc_GHQ8_1798_MONOMER or MetaCyc_GHQ8_2360_MONOMER or MetaCyc_GHQ8_2625_MONOMER or MetaCyc_GHQ8_2854_MONOMER or MetaCyc_GHQ8_2911_MONOMER or MetaCyc_GHQ8_2986_MONOMER or MetaCyc_GHQ8_3130_MONOMER or MetaCyc_GHQ8_3214_MONOMER or MetaCyc_GHQ8_3396_MONOMER or MetaCyc_GHQ8_3444_MONOMER or MetaCyc_GHQ8_3692_MONOMER or MetaCyc_GHQ8_3795_MONOMER or MetaCyc_GHQ8_3907_MONOMER or MetaCyc_GHQ8_3932_MONOMER or MetaCyc_GHQ8_4049_MONOMER or MetaCyc_GHQ8_4062_MONOMER or MetaCyc_GHQ8_4305_MONOMER or MetaCyc_GHQ8_4483_MONOMER or MetaCyc_GHQ8_4676_MONOMER or MetaCyc_GHQ8_4679_MONOMER or MetaCyc_GHQ8_4701_MONOMER or MetaCyc_GHQ8_4746_MONOMER or MetaCyc_GHQ8_5070_MONOMER or MetaCyc_GHQ8_5297_MONOMER or MetaCyc_GHQ8_5392_MONOMER | -
MNXR23874_i | H(+) + NADPH + a 3-oxo-dodecanoyl-[acp] ⇌ a (R)-3-hydroxydodecanoyl-[acp] + NADP(+) | intracellular | 1.1.1.100 | MetaCyc_GHQ8_3685_MONOMER | -
MNXR23875_i | H2O + a trans dodec-2-enoyl-[acp] ⇌ a (R)-3-hydroxydodecanoyl-[acp] | intracellular | 4.2.1.59 | MetaCyc_GHQ8_3685_MONOMER | -
MNXR21512_i | H(+) + an enoylpimelyl-[acp] methyl ester + NADPH ⇌ a pimelyl-[acp] methyl ester + NADP(+) | intracellular | 1.3.1.10 | - | -
MNXR21513_i | H(+) + a pimelyl-[acp] + methanol ⇌ a pimelyl-[acp] methyl ester + H2O | intracellular | 3.1.1.85 | - | -
MNXR63167_i | H(+) + 3-oxosteroid + NADPH ⇌ 3alpha-sterol + NADP(+) | intracellular | 1.1.1.213, 1.1.1.50 | MetaCyc_GHQ8_3819_MONOMER | -
MNXR1262_i | H(+) + cobalt-precorrin-6A + NADPH ⇌ cobalt-precorrin-6B + NADP(+) | intracellular | - | - | -
MNXR17541_i | H(+) + S-adenosyl-L-homocysteine + cobalt-precorrin-7 ⇌ S-adenosyl-L-methionine + cobalt-precorrin-6B | intracellular | 2.1.1.- | - | -
MNXR63742_i | H(+) + S-adenosyl-L-homocysteine + tacrolimus (anhydrous) ⇌ 31-O-desmethylFK-506 + S-adenosyl-L-methionine | intracellular | - | MetaCyc_GHQ8_951_MONOMER | -
S-adenosyl-L-methionine:(E)-prop-1-ene-1,2,3-tricarboxylate 2'-O-methyltransferase | trans-aconitate(3-) + S-adenosyl-L-methionine ⇌ S-adenosyl-L-homocysteine + (2E)-3-(methoxycarbonyl)pent-2-enedioate(2-) | intracellular | 2.1.1.144 | MetaCyc_GHQ8_389_MONOMER | -
MNXR710_i | H(+) + S-adenosyl-L-homocysteine + menaquinol-8 ⇌ S-adenosyl-L-methionine + 2-demethylmenaquinol-8 | intracellular | 2.1.1.163 | MetaCyc_GHQ8_768_MONOMER | -
MNXR55224_i | H(+) + 1,4-dihydroxy-2-naphthoate + all-trans-Octaprenyl diphosphate ⇌ diphosphate(3-) + CO(2) + 2-demethylmenaquinol-8 | intracellular | 2.5.1.74 | MetaCyc_GHQ8_707_MONOMER | -
MNXR64062_i | CoA + CO(2) + a 3-oxo-behenoyl-[acp] ⇌ an arachidoyl-[acp] + malonyl-CoA | intracellular | 2.3.1.- | - | -
MNXR64053_i | a 3-oxo-arachidoyl-[acp] + CoA + CO(2) ⇌ a stearoyl-[acp] + malonyl-CoA | intracellular | 2.3.1.- | - | -
MNXR23934_i | H(+) + NADH(2-) + a trans-octadec-2-enoyl-[acp] ⇌ a stearoyl-[acp] + NAD(+) | intracellular | 1.3.1.9 | - | -
RXN3O-5293 | a stearoyl-[acp] + NADP(+) ⇌ a trans-octadec-2-enoyl-[acp] + NADPH + H(+) | intracellular | - | MetaCyc_GHQ8_118_MONOMER or MetaCyc_GHQ8_180_MONOMER or MetaCyc_GHQ8_250_MONOMER or MetaCyc_GHQ8_312_MONOMER or MetaCyc_GHQ8_364_MONOMER or MetaCyc_GHQ8_744_MONOMER or MetaCyc_GHQ8_1512_MONOMER or MetaCyc_GHQ8_1734_MONOMER or MetaCyc_GHQ8_1787_MONOMER or MetaCyc_GHQ8_1798_MONOMER or MetaCyc_GHQ8_2360_MONOMER or MetaCyc_GHQ8_2625_MONOMER or MetaCyc_GHQ8_2854_MONOMER or MetaCyc_GHQ8_2911_MONOMER or MetaCyc_GHQ8_2986_MONOMER or MetaCyc_GHQ8_3130_MONOMER or MetaCyc_GHQ8_3214_MONOMER or MetaCyc_GHQ8_3692_MONOMER or MetaCyc_GHQ8_3795_MONOMER or MetaCyc_GHQ8_3907_MONOMER or MetaCyc_GHQ8_3932_MONOMER or MetaCyc_GHQ8_4049_MONOMER or MetaCyc_GHQ8_4062_MONOMER or MetaCyc_GHQ8_4305_MONOMER or MetaCyc_GHQ8_4483_MONOMER or MetaCyc_GHQ8_4676_MONOMER or MetaCyc_GHQ8_4679_MONOMER or MetaCyc_GHQ8_4701_MONOMER or MetaCyc_GHQ8_4746_MONOMER or MetaCyc_GHQ8_5070_MONOMER or MetaCyc_GHQ8_5297_MONOMER or MetaCyc_GHQ8_5392_MONOMER | -
MNXR23933_i | a trans-octadec-2-enoyl-[acp] + H2O ⇌ a (R)-3-hydroxystearoyl-[acp] | intracellular | 4.2.1.59 | - | -
MNXR23932_i | H(+) + a 3-oxo-stearoyl-[acp] + NADPH ⇌ a (R)-3-hydroxystearoyl-[acp] + NADP(+) | intracellular | 1.1.1.100 | MetaCyc_GHQ8_118_MONOMER or MetaCyc_GHQ8_180_MONOMER or MetaCyc_GHQ8_243_MONOMER or MetaCyc_GHQ8_250_MONOMER or MetaCyc_GHQ8_312_MONOMER or MetaCyc_GHQ8_364_MONOMER or MetaCyc_GHQ8_744_MONOMER or MetaCyc_GHQ8_1512_MONOMER or MetaCyc_GHQ8_1734_MONOMER or MetaCyc_GHQ8_1769_MONOMER or MetaCyc_GHQ8_1787_MONOMER or MetaCyc_GHQ8_1798_MONOMER or MetaCyc_GHQ8_2360_MONOMER or MetaCyc_GHQ8_2474_MONOMER or MetaCyc_GHQ8_2625_MONOMER or MetaCyc_GHQ8_2854_MONOMER or MetaCyc_GHQ8_2911_MONOMER or MetaCyc_GHQ8_2986_MONOMER or MetaCyc_GHQ8_3130_MONOMER or MetaCyc_GHQ8_3214_MONOMER or MetaCyc_GHQ8_3692_MONOMER or MetaCyc_GHQ8_3795_MONOMER or MetaCyc_GHQ8_3907_MONOMER or MetaCyc_GHQ8_3932_MONOMER or MetaCyc_GHQ8_4049_MONOMER or MetaCyc_GHQ8_4062_MONOMER or MetaCyc_GHQ8_4305_MONOMER or MetaCyc_GHQ8_4483_MONOMER or MetaCyc_GHQ8_4672_MONOMER or MetaCyc_GHQ8_4676_MONOMER or MetaCyc_GHQ8_4679_MONOMER or MetaCyc_GHQ8_4701_MONOMER or MetaCyc_GHQ8_4746_MONOMER or MetaCyc_GHQ8_5070_MONOMER or MetaCyc_GHQ8_5297_MONOMER or MetaCyc_GHQ8_5392_MONOMER | -
RXN-14023 | glycolaldehyde + H(+) + NADPH ⇌ ethylene glycol + NADP(+) | intracellular | - | MetaCyc_GHQ8_93_MONOMER or MetaCyc_GHQ8_200_MONOMER or MetaCyc_GHQ8_220_MONOMER or MetaCyc_GHQ8_618_MONOMER or MetaCyc_GHQ8_1674_MONOMER or MetaCyc_GHQ8_1793_MONOMER or MetaCyc_GHQ8_1796_MONOMER or MetaCyc_GHQ8_2022_MONOMER or MetaCyc_GHQ8_2560_MONOMER or MetaCyc_GHQ8_3713_MONOMER or MetaCyc_GHQ8_3755_MONOMER or MetaCyc_GHQ8_4441_MONOMER or MetaCyc_GHQ8_4629_MONOMER or MetaCyc_GHQ8_4835_MONOMER | -
MNXR18770_i | H(+) + NADPH + 4-(3'-acetyl-5'-hydroxy-4'-oxo-1',4'-dihydronapthalen-2'-yl)-3-oxobutanoate ⇌ NADP(+) + (S)-4-(3'-acetyl-5'-hydroxy-4'-oxo-1',4'-dihydronapthalen-2'-yl)-3-hydroxybutanoate | intracellular | 1.1.1.- | - | -
MNXR62516_i | H(+) + H(+) + apo-4'-lycopenoate + NADPH ⇌ apo-4'-lycopenal + H2O + NADP(+) | intracellular | 1.2.1.- | MetaCyc_GHQ8_93_MONOMER or MetaCyc_GHQ8_200_MONOMER or MetaCyc_GHQ8_220_MONOMER or MetaCyc_GHQ8_618_MONOMER or MetaCyc_GHQ8_1674_MONOMER or MetaCyc_GHQ8_1793_MONOMER or MetaCyc_GHQ8_1796_MONOMER or MetaCyc_GHQ8_2022_MONOMER or MetaCyc_GHQ8_2560_MONOMER or MetaCyc_GHQ8_3713_MONOMER or MetaCyc_GHQ8_3755_MONOMER or MetaCyc_GHQ8_4441_MONOMER or MetaCyc_GHQ8_4629_MONOMER or MetaCyc_GHQ8_4835_MONOMER | -
MNXR21848_i | all-trans-3,4-didehydrolycopene ⇌ apo-4'-lycopenal | intracellular | - | MetaCyc_GHQ8_3124_MONOMER or MetaCyc_GHQ8_4921_MONOMER | -
aldehyde:NADP+ oxidoreductase | H2O + aldehyde + NADP(+) ⇌ 2 H(+) + NADPH + fatty acid anion | intracellular | 1.2.1.4, 1.2.1.5 | MetaCyc_GHQ8_93_MONOMER or MetaCyc_GHQ8_200_MONOMER or MetaCyc_GHQ8_220_MONOMER or MetaCyc_GHQ8_618_MONOMER or MetaCyc_GHQ8_1674_MONOMER or MetaCyc_GHQ8_1793_MONOMER or MetaCyc_GHQ8_1796_MONOMER or MetaCyc_GHQ8_2022_MONOMER or MetaCyc_GHQ8_2560_MONOMER or MetaCyc_GHQ8_3713_MONOMER or MetaCyc_GHQ8_3755_MONOMER or MetaCyc_GHQ8_4441_MONOMER or MetaCyc_GHQ8_4629_MONOMER or MetaCyc_GHQ8_4835_MONOMER | -
MNXR63417_i | H2O + acyl-[acyl-carrier protein] ⇌ fatty acid anion + holo-[acyl-carrier protein] | intracellular | 3.1.2.14 | MetaCyc_GHQ8_640_MONOMER | -
Acyl-CoA hydrolase | H2O + acyl-CoA ⇌ H(+) + CoA + fatty acid anion | intracellular | 3.1.2.18, 3.1.2.19, 3.1.2.20 | MetaCyc_GHQ8_1992_MONOMER or MetaCyc_GHQ8_3018_MONOMER or MetaCyc_GHQ8_3067_MONOMER or MetaCyc_GHQ8_4904_MONOMER | -
1,2-Diacyl-sn-glycerol acylhydrolase | H2O + 1,2-diacyl-sn-glycerol ⇌ H(+) + 2-acylglycerol + fatty acid anion | intracellular | 3.1.1.-, 3.1.1.3 | - | -
MNXR63184_i | 2-acylglycerol ⇌ a monoacylglycerol | intracellular | - | - | -
MNXR61847_i | acetate + a 2,3,4-saturated fatty acyl CoA ⇌ acetyl-CoA(4-) + fatty acid anion | intracellular | 2.8.3.8 | MetaCyc_GHQ8_1378_MONOMER or MetaCyc_GHQ8_1714_MONOMER | -
MNXR61866_i | fatty acid anion + 1-alkyl-glycerone 3-phosphate ⇌ 1-acylglycerone 3-phosphate + fatty alcohol | intracellular | 2.5.1.26 | MetaCyc_GHQ8_3404_MONOMER | -
MNXR63220_i | H2O + fatty aldehyde + NAD(+) ⇌ H(+) + NADH(2-) + fatty acid anion | intracellular | 1.2.1.3 | MetaCyc_GHQ8_632_MONOMER or MetaCyc_GHQ8_1648_MONOMER | -
MNXR61872_i | H2O + an N-acylated aliphatic-L-amino acid ⇌ fatty acid anion + an aliphatic L-amino acid | intracellular | 3.5.1.14 | MetaCyc_GHQ8_1255_MONOMER | -
Acyl phosphate phosphohydrolase | H(+) + fatty acid anion + phosphate ⇌ acyl monophosphate + H2O | intracellular | 3.6.1.7 | MetaCyc_GHQ8_1966_MONOMER | -
Monocarboxylic acid amide amidohydrolase | H2O + monocarboxylic acid amide ⇌ H(+) + NH4(+) + fatty acid anion | intracellular | 3.5.1.4 | MetaCyc_GHQ8_2782_MONOMER or MetaCyc_GHQ8_5353_MONOMER or MetaCyc_GHQ8_1853_MONOMER or MetaCyc_GHQ8_2009_MONOMER or MetaCyc_GHQ8_2723_MONOMER or MetaCyc_GHQ8_3483_MONOMER or MetaCyc_GHQ8_5210_MONOMER | -
RCH2NH2:oxygen oxidoreductase(deaminating)(flavin-containing) | H2O + dioxygen + an alkylamine ⇌ H(+) + NH4(+) + hydrogen peroxide + aldehyde | intracellular | 1.4.3.10, 1.4.3.12, 1.4.3.21, 1.4.3.22, 1.4.3.4, 1.4.3.5, 1.4.3.8 | MetaCyc_GHQ8_5135_MONOMER or MetaCyc_GHQ8_5140_MONOMER | -
MNXR37387_i | a primary alcohol + 2 an oxidized cytochrome c550 ⇌ aldehyde + 2 a reduced cytochrome c550 | intracellular | 1.1.2.8 | MetaCyc_GHQ8_630_MONOMER | -
alcohol:azurin oxidoreductase | a primary alcohol + an oxidized azurin ⇌ aldehyde + a reduced azurin | intracellular | 1.1.9.1 | MetaCyc_GHQ8_630_MONOMER | -
MNXR37386_i | 2 an oxidized cytochrome cL + a primary alcohol ⇌ 2 a reduced cytochrome cL + aldehyde | intracellular | 1.1.2.7 | MetaCyc_GHQ8_630_MONOMER | -
MNXR63782_i | H2O + dioxygen + monoamine ⇌ hydrogen peroxide + aldehyde + an alkylamine | intracellular | 1.4.3.4 | MetaCyc_GHQ8_2014_MONOMER or MetaCyc_GHQ8_1566_MONOMER | -
MNXR61515_i | an alkylamine + a [protein]-L-glutamine ⇌ NH4(+) + a protein-N5-alkylglutamine | intracellular | 2.3.2.13 | MetaCyc_GHQ8_1206_MONOMER or MetaCyc_GHQ8_2338_MONOMER or MetaCyc_GHQ8_2340_MONOMER or MetaCyc_GHQ8_3539_MONOMER | -
MNXR24109_i | H2O + [tRNAArg2]-adenosine34 ⇌ NH4(+) + [tRNAArg2]-inosine34 | intracellular | 3.5.4.- | MetaCyc_GHQ8_5016_MONOMER | -
MNXR62931_i | H(+) + 2-iminoacetate + H2O ⇌ NH4(+) + glyoxylate | intracellular | 1.4.3.19 | - | -
MNXR3074_i | D-threo-isocitrate(3-) ⇌ succinate(2-) + glyoxylate | intracellular | 4.1.3.1 | MetaCyc_GHQ8_190_MONOMER or MetaCyc_GHQ8_641_MONOMER | -
sarcosine:oxygen oxidoreductase (deaminating) | H2O + sarcosine + dioxygen ⇌ hydrogen peroxide + methylammonium + glyoxylate | intracellular | 1.4.3.19 | MetaCyc_GHQ8_550_MONOMER | -
N-ethylglycine:oxygen oxidoreductase (deaminating) | H2O + N-ethylglycine zwitterion + dioxygen ⇌ hydrogen peroxide + glyoxylate + ethylamine | intracellular | 1.4.3.19 | MetaCyc_GHQ8_550_MONOMER | -
succinate:acceptor oxidoreductase | AH2 + fumarate(2-) ⇌ succinate(2-) + an oxidized electron acceptor | intracellular | 1.3.99.1 | Mmcs_0252 or Mmcs_0253 or Mmcs_1227 or Mmcs_1228 or Mmcs_1229 or Mmcs_1230 or MetaCyc_GHQ8_1239_MONOMER or MetaCyc_GHQ8_1646_MONOMER or MetaCyc_GHQ8_2599_MONOMER or MetaCyc_GHQ8_3826_MONOMER | -
MNXR62680_i | AH2 + (2E)-3-[(3aS,4S,5R,7aS)-5-hydroxy-7a-methyl-1-oxo-octahydro-1H-inden-4-yl]prop-2-enoyl-CoA ⇌ 5-hydroxy-3-[(3aS,4S,5R,7aS)-7a-methyl-1,5-dioxo-octahydro-1H-inden-4-yl]propanoyl-CoA + an oxidized electron acceptor | intracellular | 1.3.99.- | MetaCyc_GHQ8_4745_MONOMER | -
MNXR22342_i | H(+) + NADPH + 3-[(3aS,4S,7aS)-7a-methyl-1,5-dioxo-octahydro-1H-inden-4-yl]propanoyl-CoA ⇌ 5-hydroxy-3-[(3aS,4S,5R,7aS)-7a-methyl-1,5-dioxo-octahydro-1H-inden-4-yl]propanoyl-CoA + NADP(+) | intracellular | 1.1.1.145 | MetaCyc_GHQ8_4151_MONOMER | -
MNXR12304_i | nicotine N(1')-oxide + H2O + NADP(+) ⇌ (S)-nicotine + dioxygen + NADPH | intracellular | 1.14.13.8 | MetaCyc_GHQ8_1764_MONOMER | -
MNXR63906_i | 4 H(+) + 2 H2O + 2 L-glutamine residue ⇌ 4 H(+) + 2 an ubiquinol + dioxygen | intracellular | 1.10.3.- | MetaCyc_GHQ8_3062_MONOMER or MetaCyc_GHQ8_3063_MONOMER | -
MNXR62587_i | 5 H(+) + 2 H2O + 2 L-glutamine residue ⇌ 5 H(+) + 2 an ubiquinol + dioxygen | intracellular | 1.10.3.10, 1.10.3.11 | MetaCyc_GHQ8_3062_MONOMER or MetaCyc_GHQ8_3063_MONOMER | -
MNXR63948_i | (S)-dihydroorotate + L-glutamine residue ⇌ an ubiquinol + orotate | intracellular | 1.3.5.2, 1.3.99.11 | MetaCyc_GHQ8_3188_MONOMER or MetaCyc_GHQ8_4918_MONOMER | -
MNXR62271_i | ethanol + L-glutamine residue ⇌ an ubiquinol + acetaldehyde | intracellular | 1.1.5.5 | MetaCyc_GHQ8_630_MONOMER | -
MNXR61961_i | beta-D-glucose + L-glutamine residue ⇌ an ubiquinol + D-glucono-1,5-lactone | intracellular | 1.1.5.2 | - | -
MNXR61449_i | 2 a reduced c-type cytochrome + L-glutamine residue ⇌ an ubiquinol + 2 ferricytochrome c | intracellular | 1.10.2.2 | - | -
MNXR62045_i | 5 H(+) + NADH(2-) + L-glutamine residue ⇌ 4 H(+) + an ubiquinol + NAD(+) | intracellular | 1.6.5.3 | MetaCyc_GHQ8_2158_MONOMER or MetaCyc_GHQ8_3447_MONOMER or MetaCyc_GHQ8_1574_MONOMER or MetaCyc_GHQ8_1575_MONOMER or MetaCyc_GHQ8_1580_MONOMER or MetaCyc_GHQ8_1581_MONOMER or MetaCyc_GHQ8_1582_MONOMER or MetaCyc_GHQ8_1583_MONOMER or MetaCyc_GHQ8_1584_MONOMER or MetaCyc_GHQ8_1586_MONOMER or MetaCyc_GHQ8_1587_MONOMER or MetaCyc_GHQ8_1588_MONOMER or MetaCyc_GHQ8_1589_MONOMER or MetaCyc_GHQ8_1590_MONOMER | -
MNXR63940_i | nitrite + H2O + L-glutamine residue ⇌ an ubiquinol + nitrate | intracellular | 1.7.99.4 | MetaCyc_GHQ8_1269_MONOMER or MetaCyc_GHQ8_1271_MONOMER | -
MNXR64189_i | succinate(2-) + L-glutamine residue ⇌ an ubiquinol + fumarate(2-) | intracellular | 1.3.5.1 | MetaCyc_GHQ8_257_MONOMER or MetaCyc_GHQ8_1239_MONOMER or MetaCyc_GHQ8_255_MONOMER or MetaCyc_GHQ8_256_MONOMER or MetaCyc_GHQ8_1236_MONOMER or MetaCyc_GHQ8_1237_MONOMER or MetaCyc_GHQ8_1238_MONOMER | -
MNXR63900_i | L-glutamine residue + sn-glycerol 3-phosphate(2-) ⇌ an ubiquinol + glycerone phosphate | intracellular | 1.1.5.3 | MetaCyc_GHQ8_1259_MONOMER | -
MNXR62394_i | H2O + pyruvate + L-glutamine residue ⇌ CO(2) + an ubiquinol + acetate | intracellular | 1.2.5.1 | MetaCyc_GHQ8_3392_MONOMER | -
citrate oxaloacetate-lyase (forming acetate from the pro-S carboxymethyl group of citrate) | citrate ⇌ acetate + oxaloacetate | intracellular | 4.1.3.6 | Mmcs_3627 or Mmcs_3986 or Mmcs_5204 or Mmcs_4456 or Mmcs_4459 | -
O3-acetyl-L-serine:thiosulfate 2-amino-2-carboxyethyltransferase (reducing, L-cysteine-forming) | H(+) + thioredoxin + trioxidosulfanidosulfate(1-) + O-acetyl-L-serine zwitterion ⇌ thioredoxin disulfide + acetate + L-cysteine zwitterion + HSO(3)(-) | intracellular | 2.5.1.47, 2.5.1.49, 4.2.99.8 | Mmcs_3848 or Mmcs_4197 or Mmcs_4827 or Mmcs_1208 | -
MNXR20224_i | acetate + ATP + a [citrate-lyase] (thiol form) ⇌ diphosphate(3-) + AMP + a [citrate-lyase] (acetyl form) | intracellular | 6.2.1.22 | - | -
MNXR20228_i | oxaloacetate + a [citrate-lyase] (acetyl form) ⇌ a [citrate-lyase] (citryl form) | intracellular | 4.1.3.34 | MetaCyc_GHQ8_4028_MONOMER | -
MNXR20229_i | citrate + a [citrate-lyase] (acetyl form) ⇌ a [citrate-lyase] (citryl form) + acetate | intracellular | 2.8.3.10 | - | -
MNXR20227_i | 6 H2O + a [citrate-lyase] (acetyl form) ⇌ 6 acetate + a [citrate-lyase] (thiol form) | intracellular | 3.1.2.16 | - | -
MNXR19391_i | S-acetylphosphopantotheine(2-) + a [citrate-lyase] (thiol form) ⇌ D-pantetheine 4'-phosphate + a [citrate-lyase] (acetyl form) | intracellular | 2.3.1.49 | - | -
O3-Acetyl-L-serine acetate-lyase (adding hydrogen sulfide) | 2 H(+) + acetate + L-selenocysteine zwitterion ⇌ H(+) + O-acetyl-L-serine zwitterion + hydrogen selenide | intracellular | 2.5.1.47 | MetaCyc_GHQ8_3886_MONOMER | -
MNXR20754_i | H(+) + phenylmercury acetate ⇌ Hg(2+) + benzene + acetate | intracellular | 4.99.1.2 | - | -
MNXR32316_i | H(+) + S-adenosyl-L-homocysteine + acetate + precorrin-6A ⇌ precorrin-5(8-) + S-adenosyl-L-methionine + H2O | intracellular | 2.1.1.152 | MetaCyc_GHQ8_4383_MONOMER | -
S-adenosyl-L-methionine:tRNA 5-methylaminomethyl-2-thiouridine methyltransferase | H(+) + S-adenosyl-L-homocysteine + tRNA containing 5-methylaminomethyl-2-thiouridylate ⇌ S-adenosyl-L-methionine + a tRNA containing 5-aminomethyl-2-thiouridine | intracellular | 2.1.1.61 | MetaCyc_GHQ8_1888_MONOMER | -
MNXR24120_i | 2 H(+) + an epoxyqueuosine34 in tRNA + adenine + L-methionine zwitterion ⇌ a 7-aminomethyl-7-deazaguanosine34 in tRNA + S-adenosyl-L-methionine | intracellular | 2.4.99.17 | - | -
MNXR63854_i | 7-ammoniomethyl-7-deazaguanine + a guanine34 in tRNA ⇌ a 7-aminomethyl-7-deazaguanosine34 in tRNA + guanine | intracellular | 2.4.2.29 | MetaCyc_GHQ8_5003_MONOMER | -
MNXR62085_i | H(+) + queuine + a guanine34 in tRNA ⇌ guanine + queuosine at position 34 of a tRNA | intracellular | 2.4.2.29 | MetaCyc_GHQ8_5003_MONOMER | -
MNXR49556_i | an epoxyqueuosine34 in tRNA ⇌ queuosine at position 34 of a tRNA | intracellular | - | - | -
MNXR24172_i | H2O + guanosine ⇌ aldehydo-D-ribose + guanine | intracellular | 3.2.2.1 | - | -
MNXR6175_i | H2O + uridine ⇌ uracil + aldehydo-D-ribose | intracellular | 3.2.2.3 | MetaCyc_GHQ8_1187_MONOMER | -
MNXR5507_i | H2O + cytidine ⇌ aldehydo-D-ribose + cytosine | intracellular | 3.2.2.- | - | -
MNXR22786_i | H(+) + ribose-1-arsenate + dihydrolipoate ⇌ lipoate + aldehydo-D-ribose + arsenite(1-) | intracellular | - | MetaCyc_GHQ8_4294_MONOMER | -
MNXR24255_i | beta-D-ribose ⇌ aldehydo-D-ribose | intracellular | - | - | -
MNXR20082_i | H2O + adenosine ⇌ adenine + aldehydo-D-ribose | intracellular | 3.2.2.7 | MetaCyc_GHQ8_1187_MONOMER | -
MNXR21667_i | 5'-chloro-5'-deoxyadenosine + phosphate ⇌ 5-chloro-5-deoxyribose 1-phosphate + adenine | intracellular | 2.4.2.1 | MetaCyc_GHQ8_1253_MONOMER | -
MNXR21668_i | 5-chloro-5-deoxy-D-ribose + phosphate ⇌ 5-chloro-5-deoxyribose 1-phosphate + H2O | intracellular | 3.1.3.- | - | -
MNXR21687_i | 5'-deoxy-5'-fluoroadenosine + phosphate ⇌ 5-fluoro-5-deoxy-D-ribose-1-phosphate + adenine | intracellular | 2.4.2.1 | MetaCyc_GHQ8_1253_MONOMER | -
MNXR21688_i | 5-fluoro-5-deoxy-D-ribose-1-phosphate ⇌ 5-fluoro-5-deoxy-d-ribulose-1-phosphate | intracellular | 5.3.1.- | - | -
MNXR21689_i | fluoroacetaldehyde + glycerone phosphate ⇌ 5-fluoro-5-deoxy-d-ribulose-1-phosphate | intracellular | - | - | -
MNXR24028_i | H2O + arsenite(1-) + an oxidized glutaredoxin ⇌ a reduced glutaredoxin + arsenate(2-) | intracellular | 1.20.4.1 | MetaCyc_GHQ8_4294_MONOMER | -
MNXR20655_i | 2 glutathione + an oxidized glutaredoxin ⇌ glutathione disulfide(2-) + a reduced glutaredoxin | intracellular | 1.8.4.- | - | -
MNXR37677_i | purine ribonucleoside + arsenate(2-) ⇌ ribose-1-arsenate + purine nucleobase | intracellular | 2.4.2.1 | MetaCyc_GHQ8_1253_MONOMER | -
RXN-14029 | a purine 2'-deoxyribonucleoside: + phosphate ⇌ purine nucleobase + 2-deoxy-alpha-D-ribose 1-phosphate(2-) | intracellular | - | MetaCyc_GHQ8_1253_MONOMER | -
MNXR37237_i | purine ribonucleoside + phosphate ⇌ alpha-D-ribose 1-phosphate(2-) + purine nucleobase | intracellular | 2.4.2.1 | MetaCyc_GHQ8_1253_MONOMER | -
MNXR24137_i | uracil + an AP(apurinic or apyrimidinic) site created by glycosylic bond cleavage ⇌ a DNA with uracil | intracellular | 3.2.2.27 | MetaCyc_GHQ8_1947_MONOMER | -
MNXR62389_i | S-adenosyl-L-homocysteine + malonyl-CoA methyl ester ⇌ S-adenosyl-L-methionine + malonyl-CoA | intracellular | 2.1.1.197 | - | -
MNXR63992_i | 8 CoA + 8 CO(2) + octaketide ⇌ a polyketide synthase containing an [acp] domain + 8 malonyl-CoA | intracellular | 2.3.1.- | - | -
MNXR24483_i | a C87-trans-keto-mycolate-[pks13-c-ppb] + D-mannopyranosyl-1-phosphoheptaprenol ⇌ 6-O-trans-keto-mycolyl-β-D-mannopyranosyl-1-phosphoheptaprenol + a polyketide synthase containing an [acp] domain | intracellular | - | - | -
MNXR24574_i | 6-O-trans-keto-mycolyl-β-D-mannopyranosyl-1-phosphoheptaprenol + alpha,alpha-trehalose 6-phosphate(2-) ⇌ 6-O-trans-keto-mycolyl-trehalose-6-phosphate + D-mannopyranosyl-1-phosphoheptaprenol | intracellular | - | - | -
MNXR24436_i | trehalose-trans-keto-mono-mycolate + phosphate ⇌ 6-O-trans-keto-mycolyl-trehalose-6-phosphate + H2O | intracellular | 3.1.3.12 | - | -
MNXR24573_i | 6-O-cis-keto-mycolyl-β-D-mannopyranosyl-1-phosphoheptaprenol + alpha,alpha-trehalose 6-phosphate(2-) ⇌ 6-O-cis-keto-mycolyl-trehalose-6-phosphate + D-mannopyranosyl-1-phosphoheptaprenol | intracellular | - | - | -
MNXR24435_i | trehalose-cis-keto-mono-mycolate + phosphate ⇌ 6-O-cis-keto-mycolyl-trehalose-6-phosphate + H2O | intracellular | 3.1.3.12 | - | -
MNXR24572_i | 6-O-trans-methoxy-mycolyl-β-D-mannopyranosyl-1-phosphoheptaprenol + alpha,alpha-trehalose 6-phosphate(2-) ⇌ 6-O-trans-methoxy-mycolyl-trehalose-6-phosphate + D-mannopyranosyl-1-phosphoheptaprenol | intracellular | - | - | -